Pathway: Microbial metabolism in diverse environments - Actinomycetospora sp. NBC_00405 (part 3 of 3)
KEGG pathway acty01120
Organism: Actinomycetospora sp. NBC_00405 (Prokaryotes > Bacteria > Actinomycetota > Actinomycetospora)
Genes are placed on KEGG's reference pathway by orthology. The organism may not use every step.

Further reactions:
- Pyridoxine <=> Pyridoxal. Pyridoxine + Oxygen <=> Pyridoxal + Hydrogen peroxide (R01711, EC 1.4.3.5). Catalysed by pyridoxamine 5'-phosphate oxidase: pdxH.
- L-Homoserine <=> O-Phospho-L-homoserine. ATP + L-Homoserine <=> ADP + O-Phospho-L-homoserine (R01771, EC 2.7.1.39). Catalysed by homoserine kinase: thrB (OG774_12030).
- O-Phospho-L-homoserine <=> L-Threonine. O-Phospho-L-homoserine + H2O <=> L-Threonine + Orthophosphate (R01466, EC 4.2.3.1). Catalysed by threonine synthase: thrC (OG774_00485), thrC (OG774_12035).
- L-Threonine <=> Glycine. L-Threonine <=> Glycine + Acetaldehyde (R00751, EC 4.1.2.48). Catalysed by threonine aldolase: OG774_22170.
- L-Homoserine <=> L-Aspartate 4-semialdehyde. L-Homoserine + NAD+ <=> L-Aspartate 4-semialdehyde + NADH + H+ (R01773, EC 1.1.1.3). Catalysed by homoserine dehydrogenase: OG774_12040.
- L-Homoserine <=> L-Aspartate 4-semialdehyde. L-Homoserine + NADP+ <=> L-Aspartate 4-semialdehyde + NADPH + H+ (R01775, EC 1.1.1.3). Catalysed by homoserine dehydrogenase: OG774_12040.
- L-Homoserine <=> O-Succinyl-L-homoserine. Succinyl-CoA + L-Homoserine <=> CoA + O-Succinyl-L-homoserine (R01777, EC 2.3.1.46). Catalysed by homoserine O-acetyltransferase/O-succinyltransferase: OG774_01395, OG774_20985.
- 3-[(3aS,4S,7aS)-7a-Methyl-1,5-dioxo-octahydro-1H-inden-4-yl]propanoate <=> 3-[(3aS,4S,7aS)-7a-Methyl-1,5-dioxo-octahydro-1H-inden-4-yl]propanoyl-CoA. ATP + 3-[(3aS,4S,7aS)-7a-Methyl-1,5-dioxo-octahydro-1H-inden-4-yl]propanoate + CoA <=> AMP + Diphosphate + 3-[(3aS,4S,7aS)-7a-Methyl-1,5-dioxo-octahydro-1H-inden-4-yl]propanoyl-CoA (R10769, EC 6.2.1.41). Catalysed by HIP---CoA ligase: OG774_23310.
- L-Rhamnose <=> L-Rhamnulose (R02437, EC 5.3.1.14). Catalysed by L-rhamnose isomerase / sugar isomerase: rhaI (OG774_17690).
- L-Rhamnulose <=> L-Rhamnulose 1-phosphate. ATP + L-Rhamnulose <=> ADP + L-Rhamnulose 1-phosphate (R03014, EC 2.7.1.5). Catalysed by rhamnulokinase: OG774_17680.
- D-Mannonate <=> D-Fructuronate. D-Mannonate + NAD+ <=> D-Fructuronate + NADH + H+ (R02454, EC 1.1.1.57). Catalysed by fructuronate reductase: OG774_25825.
- (4R,7R)-4-Isopropenyl-7-methyl-2-oxo-oxepanone <=> (3R)-6-Hydroxy-3-isopropenyl-heptanoate. (4R,7R)-4-Isopropenyl-7-methyl-2-oxo-oxepanone + H2O <=> (3R)-6-Hydroxy-3-isopropenyl-heptanoate (R06390, EC 3.1.1.83). Catalysed by epsilon-lactone hydrolase: OG774_12490, OG774_25175, OG774_29150.
- Cyclohexanone <=> epsilon-Caprolactone. Cyclohexanone + Oxygen + NADPH + H+ <=> epsilon-Caprolactone + NADP+ + H2O (R02231, EC 1.14.13.22). Catalysed by cyclohexanone monooxygenase: OG774_12495, OG774_14095.
- epsilon-Caprolactone <=> 6-Hydroxyhexanoic acid. epsilon-Caprolactone + H2O <=> 6-Hydroxyhexanoic acid (R03751, EC 3.1.1.17, 3.1.1.83). Catalysed by gluconolactonase: OG774_01025; epsilon-lactone hydrolase: OG774_12490, OG774_25175, OG774_29150.
- 4-Hydroxyphenylacetate <=> 3,4-Dihydroxyphenylacetate. 4-Hydroxyphenylacetate + Oxygen + NADH + H+ <=> 3,4-Dihydroxyphenylacetate + NAD+ + H2O (R02698, EC 1.14.14.9). Catalysed by FAD reductase [NAD(P)H]: OG774_22995.
- N-Succinyl-LL-2,6-diaminoheptanedioate <=> LL-2,6-Diaminoheptanedioate. N-Succinyl-LL-2,6-diaminoheptanedioate + H2O <=> Succinate + LL-2,6-Diaminoheptanedioate (R02734, EC 3.5.1.18). Catalysed by succinyl-diaminopimelate desuccinylase: OG774_03410, dapE (OG774_27105).
- LL-2,6-Diaminoheptanedioate <=> meso-2,6-Diaminoheptanedioate (R02735, EC 5.1.1.7). Catalysed by diaminopimelate epimerase: dapF (OG774_09850).
- meso-2,6-Diaminoheptanedioate <=> L-Lysine. meso-2,6-Diaminoheptanedioate <=> L-Lysine + CO2 (R00451, EC 4.1.1.20). Catalysed by diaminopimelate decarboxylase: lysA (OG774_12045).
- Vanillate <=> 3,4-Dihydroxybenzoate. Vanillate + Oxygen + NADH + H+ <=> 3,4-Dihydroxybenzoate + NAD+ + H2O + Formaldehyde (R05274, EC 1.14.13.82). Catalysed by vanillate monooxygenase: OG774_04295; vanillate monooxygenase ferredoxin subunit: OG774_04300.
- L-Fuculose 1-phosphate <=> (S)-Lactaldehyde + Glycerone phosphate. L-Fuculose 1-phosphate <=> Glycerone phosphate + (S)-Lactaldehyde (R02262, EC 4.1.2.17). Catalysed by L-fuculose-phosphate aldolase: OG774_13655.
- 2-Hydroxycyclohexan-1-one <=> 1-Oxa-2-oxo-3-hydroxycycloheptane. NADPH + 2-Hydroxycyclohexan-1-one + H+ + Oxygen <=> NADP+ + 1-Oxa-2-oxo-3-hydroxycycloheptane + H2O (R06622, EC 1.14.13.22). Catalysed by cyclohexanone monooxygenase: OG774_12495, OG774_14095.
- 2-Carboxy-2,5-dihydro-5-oxofuran-2-acetate <=> 3-Carboxy-cis,cis-muconate (R03307, EC 5.5.1.2). Catalysed by 3-carboxy-cis,cis-muconate cycloisomerase: OG774_16455.
- 2-Carboxy-2,5-dihydro-5-oxofuran-2-acetate <=> 2-Oxo-2,3-dihydrofuran-5-acetate. 2-Carboxy-2,5-dihydro-5-oxofuran-2-acetate <=> 2-Oxo-2,3-dihydrofuran-5-acetate + CO2 (R03470, EC 4.1.1.44). Catalysed by 4-carboxymuconolactone decarboxylase: pcaC (OG774_16450), OG774_21465.
- D-Allose 6-phosphate <=> D-Allulose 6-phosphate (R09030, EC 5.3.1.6). Catalysed by ribose 5-phosphate isomerase B: OG774_00120, OG774_01950.
- 3-Hydroxy-3-(4-methylpent-3-en-1-yl)glutaryl-CoA <=> 7-Methyl-3-oxo-6-octenoyl-CoA. 3-Hydroxy-3-(4-methylpent-3-en-1-yl)glutaryl-CoA <=> 7-Methyl-3-oxo-6-octenoyl-CoA + Acetate (R08090, EC 4.1.3.4). Catalysed by hydroxymethylglutaryl-CoA lyase: OG774_17750.
- 7-Methyl-3-oxo-6-octenoyl-CoA <=> 5-Methylhex-4-enoyl-CoA + Acetyl-CoA. 7-Methyl-3-oxo-6-octenoyl-CoA + CoA <=> 5-Methylhex-4-enoyl-CoA + Acetyl-CoA (R08091, EC 2.3.1.16). Catalysed by acetyl-CoA acyltransferase: OG774_14245.
- (2E)-5-Methylhexa-2,4-dienoyl-CoA <=> 3-Hydroxy-5-methylhex-4-enoyl-CoA. (2E)-5-Methylhexa-2,4-dienoyl-CoA + H2O <=> 3-Hydroxy-5-methylhex-4-enoyl-CoA (R08093, EC 4.2.1.17). Catalysed by enoyl-CoA hydratase: OG774_11580, OG774_24190; 3-hydroxyacyl-CoA dehydrogenase / enoyl-CoA hydratase / 3-hydroxybutyryl-CoA epimerase: OG774_24305.
- 3-Hydroxy-5-methylhex-4-enoyl-CoA <=> 5-Methyl-3-oxo-4-hexenoyl-CoA. 3-Hydroxy-5-methylhex-4-enoyl-CoA + NAD+ <=> 5-Methyl-3-oxo-4-hexenoyl-CoA + NADH + H+ (R08094, EC 1.1.1.35). Catalysed by 3-hydroxyacyl-CoA dehydrogenase / enoyl-CoA hydratase / 3-hydroxybutyryl-CoA epimerase: OG774_24305.
- 5-Methyl-3-oxo-4-hexenoyl-CoA <=> 3-Methylcrotonyl-CoA. 5-Methyl-3-oxo-4-hexenoyl-CoA + CoA <=> 3-Methylcrotonyl-CoA + Acetyl-CoA (R08095, EC 2.3.1.16). Catalysed by acetyl-CoA acyltransferase: OG774_14245.
- 4-Hydroxyphenylglyoxylate <=> 4-Hydroxybenzaldehyde. 4-Hydroxyphenylglyoxylate <=> 4-Hydroxybenzaldehyde + CO2 (R02672, EC 4.1.1.7). Catalysed by benzoylformate decarboxylase: mdlC (OG774_05720), mdlC (OG774_17030).
- 2-Chloromaleylacetate <=> 2-Maleylacetate. 2-Chloromaleylacetate + NADH <=> 2-Maleylacetate + NAD+ + Cl- (R05355, EC 1.3.1.32). Catalysed by maleylacetate reductase: OG774_24990.
- O-Phospho-L-serine <=> 3-Phosphonooxypyruvate. O-Phospho-L-serine + 2-Oxoglutarate <=> 3-Phosphonooxypyruvate + L-Glutamate (R04173, EC 2.6.1.52). Catalysed by phosphoserine aminotransferase: serC (OG774_14955).
- 2,3,4,5-Tetrahydrodipicolinate <=> (2S,4S)-4-Hydroxy-2,3,4,5-tetrahydrodipicolinate. 2,3,4,5-Tetrahydrodipicolinate + NAD+ + H2O <=> (2S,4S)-4-Hydroxy-2,3,4,5-tetrahydrodipicolinate + NADH + H+ (R04198, EC 1.17.1.8). Catalysed by 4-hydroxy-tetrahydrodipicolinate reductase: dapB (OG774_10260).
- 2,3,4,5-Tetrahydrodipicolinate <=> (2S,4S)-4-Hydroxy-2,3,4,5-tetrahydrodipicolinate. 2,3,4,5-Tetrahydrodipicolinate + NADP+ + H2O <=> (2S,4S)-4-Hydroxy-2,3,4,5-tetrahydrodipicolinate + NADPH + H+ (R04199, EC 1.17.1.8). Catalysed by 4-hydroxy-tetrahydrodipicolinate reductase: dapB.
- Protoanemonin <=> cis-Acetylacrylate. Protoanemonin + H2O <=> cis-Acetylacrylate (R05510, EC 3.1.1.45). Catalysed by carboxymethylenebutenolidase: OG774_00050, OG774_09080, OG774_09730, OG774_16870, OG774_19130, OG774_27365.
- 2-Bromomaleylacetate <=> 2-Maleylacetate. 2-Bromomaleylacetate + NADH + H+ <=> 2-Maleylacetate + NAD+ + Bromide (R07781, EC 1.3.1.32). Catalysed by maleylacetate reductase: OG774_24990.
- 2,3,4,5-Tetrahydrodipicolinate <=> N-Succinyl-2-L-amino-6-oxoheptanedioate. Succinyl-CoA + 2,3,4,5-Tetrahydrodipicolinate + H2O <=> CoA + N-Succinyl-2-L-amino-6-oxoheptanedioate (R04365, EC 2.3.1.117). Catalysed by 2,3,4,5-tetrahydropyridine-2,6-dicarboxylate N-succinyltransferase: dapD (OG774_27095).
- N-Succinyl-LL-2,6-diaminoheptanedioate <=> N-Succinyl-2-L-amino-6-oxoheptanedioate. N-Succinyl-LL-2,6-diaminoheptanedioate + 2-Oxoglutarate <=> N-Succinyl-2-L-amino-6-oxoheptanedioate + L-Glutamate (R04475, EC 2.6.1.17). Catalysed by acetylornithine/N-succinyldiaminopimelate aminotransferase: OG774_03615; N-succinyldiaminopimelate aminotransferase: OG774_25025.
- cis-4-Carboxymethylenebut-2-en-4-olide <=> 2-Maleylacetate. cis-4-Carboxymethylenebut-2-en-4-olide + H2O <=> 2-Maleylacetate (R03893, EC 3.1.1.45). Catalysed by carboxymethylenebutenolidase: OG774_00050, OG774_09080, OG774_09730, OG774_16870, OG774_19130, OG774_27365.
- 3-Sulfocatechol <=> 2-Hydroxymuconate. 3-Sulfocatechol + Oxygen + H2O <=> 2-Hydroxymuconate + Sulfite (R07795, EC 1.13.11.2). Catalysed by catechol 2,3-dioxygenase: OG774_08030, OG774_08035.
- Ethanol <=> Acetaldehyde. Ethanol + 2 Ferricytochrome c <=> 2 Ferrocytochrome c + Acetaldehyde + 2 H+ (R05198, EC 1.1.2.8). Catalysed by alcohol dehydrogenase (cytochrome c): OG774_10105.
- Parathion <=> Paraoxon. Parathion + [Reduced NADPH---hemoprotein reductase] + Oxygen <=> Paraoxon + [Oxidized NADPH---hemoprotein reductase] + Sulfur + H2O (R05259, EC 1.14.14.1). Catalysed by cytochrome P450 / NADPH-cytochrome P450 reductase: OG774_24955.
- 1,2-Dichloroethane <=> 2-Chloroethanol. 1,2-Dichloroethane + H2O <=> 2-Chloroethanol + Hydrochloric acid (R05284, EC 3.8.1.5). Catalysed by haloalkane dehalogenase: OG774_25315.
- 2-Chloroethanol <=> Chloroacetaldehyde. 2-Chloroethanol + 2 Ferricytochrome c <=> Chloroacetaldehyde + 2 Ferrocytochrome c + 2 H+ (R05285, EC 1.1.2.8). Catalysed by alcohol dehydrogenase (cytochrome c): OG774_10105.
- Chloroacetaldehyde <=> Chloroacetic acid. Chloroacetaldehyde + NAD+ + H2O <=> Chloroacetic acid + NADH + H+ (R05286, EC 1.2.1.3). Catalysed by aldehyde dehydrogenase (NAD+): OG774_00100, OG774_13815.
- Chloroacetic acid <=> Glycolate. Chloroacetic acid + H2O <=> Glycolate + Hydrochloric acid (R05287, EC 3.8.1.2, 3.8.1.3). Catalysed by 2-haloacid dehalogenase: OG774_05820, OG774_22810; haloacetate dehalogenase: OG774_23465.
- trans-1,3-Dichloropropene <=> trans-3-Chloro-2-propene-1-ol. trans-1,3-Dichloropropene + H2O <=> trans-3-Chloro-2-propene-1-ol + Hydrochloric acid (R05367, EC 3.8.1.5). Catalysed by haloalkane dehalogenase: OG774_25315.
- trans-3-Chloroallyl aldehyde <=> trans-3-Chloroacrylic acid. trans-3-Chloroallyl aldehyde + H2O <=> trans-3-Chloroacrylic acid + 2 H+ (R05237, EC 1.2.1.3). Catalysed by aldehyde dehydrogenase (NAD+): OG774_00100, OG774_13815.
- cis-1,3-Dichloropropene <=> cis-3-Chloro-2-propene-1-ol. cis-1,3-Dichloropropene + H2O <=> cis-3-Chloro-2-propene-1-ol + Hydrochloric acid (R05368, EC 3.8.1.5). Catalysed by haloalkane dehalogenase: OG774_25315.
- cis-3-Chloroallyl aldehyde <=> cis-3-Chloroacrylic acid. cis-3-Chloroallyl aldehyde + H2O <=> cis-3-Chloroacrylic acid + 2 H+ (R05238, EC 1.2.1.3). Catalysed by aldehyde dehydrogenase (NAD+): OG774_00100, OG774_13815.
- 4-Hydroxyphthalate <=> 3-Hydroxybenzoate. 4-Hydroxyphthalate <=> 3-Hydroxybenzoate + CO2 (R05375, EC 4.1.1.55). Catalysed by 4,5-dihydroxyphthalate decarboxylase: OG774_28160.
- 1,3,4,6-Tetrachloro-1,4-cyclohexadiene <=> 2,4,5-Trichloro-2,5-cyclohexadiene-1-ol. 1,3,4,6-Tetrachloro-1,4-cyclohexadiene + H2O <=> 2,4,5-Trichloro-2,5-cyclohexadiene-1-ol + Hydrochloric acid (R05369, EC 3.8.1.5). Catalysed by haloalkane dehalogenase: OG774_25315.
- 2,4,5-Trichloro-2,5-cyclohexadiene-1-ol <=> 2,5-Dichloro-2,5-cyclohexadiene-1,4-diol. 2,4,5-Trichloro-2,5-cyclohexadiene-1-ol + H2O <=> 2,5-Dichloro-2,5-cyclohexadiene-1,4-diol + Hydrochloric acid (R05370, EC 3.8.1.5). Catalysed by haloalkane dehalogenase: OG774_25315.
- 2-Aminophenol <=> 2-Aminomuconate semialdehyde. 2-Aminophenol + Oxygen <=> 2-Aminomuconate semialdehyde (R05405, EC 1.13.11.74). Catalysed by 2-aminophenol/2-amino-5-chlorophenol 1,6-dioxygenase subunit beta: OG774_07860.
- 3-Vinylcatechol <=> 2-Hydroxy-6-oxoocta-2,4,7-trienoate. 3-Vinylcatechol + Oxygen <=> 2-Hydroxy-6-oxoocta-2,4,7-trienoate (R05404, EC 1.13.11.2). Catalysed by catechol 2,3-dioxygenase: OG774_08030, OG774_08035.
- Benzoylacetyl-CoA <=> Benzoyl-CoA. Benzoylacetyl-CoA + CoA <=> Benzoyl-CoA + Acetyl-CoA (R05506, EC 2.3.1.16). Catalysed by acetyl-CoA acyltransferase: OG774_14245.
- 3-(3-Hydroxyphenyl)propanoic acid <=> 3-(2,3-Dihydroxyphenyl)propanoate. 3-(3-Hydroxyphenyl)propanoic acid + Oxygen + NADH + H+ <=> 3-(2,3-Dihydroxyphenyl)propanoate + H2O + NAD+ (R06786, EC 1.14.13.127). Catalysed by 3-(3-hydroxy-phenyl)propionate hydroxylase: OG774_24975.
- Phenylpropanoate <=> cis-3-(Carboxy-ethyl)-3,5-cyclo-hexadiene-1,2-diol. Phenylpropanoate + Oxygen + NADH + H+ <=> cis-3-(Carboxy-ethyl)-3,5-cyclo-hexadiene-1,2-diol + NAD+ (R06782, EC 1.14.12.19). Catalysed by 3-phenylpropionate/trans-cinnamate dioxygenase ferredoxin reductase component: OG774_23030.
- 4-Chlorocatechol <=> 3-Chloro-cis,cis-muconate. 4-Chlorocatechol + Oxygen <=> 3-Chloro-cis,cis-muconate (R04258, EC 1.13.11.1). Catalysed by catechol 1,2-dioxygenase: OG774_03985, OG774_17390.
- 4-Chlorocatechol <=> 5-Chloro-2-hydroxymuconic semialdehyde. 4-Chlorocatechol + Oxygen <=> 5-Chloro-2-hydroxymuconic semialdehyde (R05406, EC 1.13.11.2). Catalysed by catechol 2,3-dioxygenase: OG774_08030, OG774_08035.
- cis-2-Chloro-4-carboxymethylenebut-2-en-1,4-olide <=> 2-Chloromaleylacetate. cis-2-Chloro-4-carboxymethylenebut-2-en-1,4-olide + H2O <=> 2-Chloromaleylacetate (R05511, EC 3.1.1.45). Catalysed by carboxymethylenebutenolidase: OG774_00050, OG774_09080, OG774_09730, OG774_16870, OG774_19130, OG774_27365.
- trans-4-Carboxymethylenebut-2-en-4-olide <=> 2-Maleylacetate. trans-4-Carboxymethylenebut-2-en-4-olide + H2O <=> 2-Maleylacetate (R06838, EC 3.1.1.45). Catalysed by carboxymethylenebutenolidase: OG774_00050, OG774_09080, OG774_09730, OG774_16870, OG774_19130, OG774_27365.
- (4S,7R)-4-Isopropenyl-7-methyl-2-oxo-oxepanone <=> (3S)-6-Hydroxy-3-isopropenyl-heptanoate. (4S,7R)-4-Isopropenyl-7-methyl-2-oxo-oxepanone + H2O <=> (3S)-6-Hydroxy-3-isopropenyl-heptanoate (R06392, EC 3.1.1.83). Catalysed by epsilon-lactone hydrolase: OG774_12490, OG774_25175, OG774_29150.
- (R)-Limonene <=> Limonene-1,2-epoxide. (R)-Limonene + NADH + Oxygen + H+ <=> Limonene-1,2-epoxide + NAD+ + H2O (R06398, EC 1.14.13.107). Catalysed by limonene 1,2-monooxygenase: OG774_09055.
- Limonene-1,2-epoxide <=> Limonene-1,2-diol. Limonene-1,2-epoxide + H2O <=> Limonene-1,2-diol (R05784, EC 3.3.2.8). Catalysed by limonene-1,2-epoxide hydrolase: OG774_20900.
- 2,5-Dichloro-carboxymethylenebut-2-en-4-olide <=> 2,5-Dichloro-4-oxohex-2-enedioate. 2,5-Dichloro-carboxymethylenebut-2-en-4-olide + H2O <=> 2,5-Dichloro-4-oxohex-2-enedioate (R06835, EC 3.1.1.45). Catalysed by carboxymethylenebutenolidase: OG774_00050, OG774_09080, OG774_09730, OG774_16870, OG774_19130, OG774_27365.
- 2,5-Dichloro-4-oxohex-2-enedioate <=> 2-Chloro-3-oxoadipate. 2,5-Dichloro-4-oxohex-2-enedioate + 2 NADH + 2 H+ <=> 2-Chloro-3-oxoadipate + Hydrochloric acid + 2 NAD+ (R06848, EC 1.3.1.32). Catalysed by maleylacetate reductase: OG774_24990.
- 4'-Hydroxyacetophenone <=> 4-Hydroxyphenyl acetate. 4'-Hydroxyacetophenone + NADPH + H+ + Oxygen <=> 4-Hydroxyphenyl acetate + NADP+ + H2O (R06892, EC 1.14.13.84). Catalysed by 4-hydroxyacetophenone monooxygenase: OG774_14300.
- Phenylacetonitrile <=> 2-Phenylacetamide. Phenylacetonitrile + H2O <=> 2-Phenylacetamide (R07854, EC 4.2.1.84). Catalysed by nitrile hydratase subunit alpha: nthA, OG774_02250; nitrile hydratase subunit beta: nthB.
- 2-Phenylacetamide <=> Phenylacetic acid. 2-Phenylacetamide + H2O <=> Phenylacetic acid + Ammonia (R02540, EC 3.5.1.4). Catalysed by amidase: OG774_00070, OG774_08370, OG774_18155, OG774_19365, OG774_20325.
- alpha-Oxo-benzeneacetic acid <=> Benzaldehyde. alpha-Oxo-benzeneacetic acid <=> Benzaldehyde + CO2 (R01764, EC 4.1.1.7). Catalysed by benzoylformate decarboxylase: mdlC.
- beta-1,2,3,4,5,6-Hexachlorocyclohexane <=> beta-2,3,4,5,6-Pentachlorocyclohexanol. beta-1,2,3,4,5,6-Hexachlorocyclohexane + H2O <=> beta-2,3,4,5,6-Pentachlorocyclohexanol + Hydrochloric acid (R07669, EC 3.8.1.5). Catalysed by haloalkane dehalogenase: OG774_25315.
- beta-2,3,4,5,6-Pentachlorocyclohexanol <=> beta-2,3,5,6-Tetrachloro-1,4-cyclohexanediol. beta-2,3,4,5,6-Pentachlorocyclohexanol + H2O <=> beta-2,3,5,6-Tetrachloro-1,4-cyclohexanediol + Hydrochloric acid (R07670, EC 3.8.1.5). Catalysed by haloalkane dehalogenase: OG774_25315.
- Bromoxynil <=> 3,5-Dibromo-4-hydroxybenzamide. Bromoxynil + H2O <=> 3,5-Dibromo-4-hydroxybenzamide (R07780, EC 4.2.1.84). Catalysed by nitrile hydratase subunit alpha: nthA, OG774_02250; nitrile hydratase subunit beta: nthB.
- Benzonitrile <=> Benzamide. Benzonitrile + H2O <=> Benzamide (R05596, EC 4.2.1.84). Catalysed by nitrile hydratase subunit alpha: nthA, OG774_02250; nitrile hydratase subunit beta: nthB.
- Benzamide <=> Benzoate. Benzamide + H2O <=> Benzoate + Ammonia (R05590, EC 3.5.1.4). Catalysed by amidase: OG774_00070, OG774_08370, OG774_18155, OG774_19365, OG774_20325.
- 2,4-Diamino-6-nitrotoluene <=> 2,4-Diamino-6-hydroxylaminotoluene (R08034, EC 1.12.99.6). Catalysed by hydrogenase large subunit: OG774_06065; hydrogenase small subunit: OG774_06060.
- Citronellyl-CoA <=> Geranoyl-CoA. Citronellyl-CoA + Acceptor <=> Geranoyl-CoA + Reduced acceptor (R08089, EC 1.3.99.-). Catalysed by citronellyl-CoA dehydrogenase: OG774_23305.
- 2-Fluorobenzoate <=> 2-Fluorocyclohexadiene-cis,cis-1,2-diol-1-carboxylate. 2-Fluorobenzoate + NADH + H+ + Oxygen <=> 2-Fluorocyclohexadiene-cis,cis-1,2-diol-1-carboxylate + NAD+ (R08100, EC 1.14.12.10). Catalysed by benzoate/toluate 1,2-dioxygenase subunit alpha: benA.
- 2-Fluorobenzoate <=> 6-Fluorocyclohexadiene-cis,cis-1,2-diol-1-carboxylate. 2-Fluorobenzoate + NADH + H+ + Oxygen <=> 6-Fluorocyclohexadiene-cis,cis-1,2-diol-1-carboxylate + NAD+ (R08101, EC 1.14.12.10). Catalysed by benzoate/toluate 1,2-dioxygenase subunit alpha: benA.
- 3-Fluorocatechol <=> 2-Fluoro-cis,cis-muconate. 3-Fluorocatechol + Oxygen <=> 2-Fluoro-cis,cis-muconate (R08114, EC 1.13.11.1). Catalysed by catechol 1,2-dioxygenase: OG774_03985, OG774_17390.
- 5-Fluoromuconolactone <=> 2-Maleylacetate. 5-Fluoromuconolactone + H2O <=> 2-Maleylacetate + Hydrofluoric acid (R08120, EC 3.1.1.45). Catalysed by carboxymethylenebutenolidase: OG774_00050, OG774_09080, OG774_09730, OG774_16870, OG774_19130, OG774_27365.
- 4-Fluorocatechol <=> 3-Fluoro-cis,cis-muconate. 4-Fluorocatechol + Oxygen <=> 3-Fluoro-cis,cis-muconate (R08115, EC 1.13.11.1). Catalysed by catechol 1,2-dioxygenase: OG774_03985, OG774_17390.
- 4-Fluoromuconolactone <=> 2-Maleylacetate. 4-Fluoromuconolactone + H2O <=> 2-Maleylacetate + Hydrofluoric acid (R08121, EC 3.1.1.45). Catalysed by carboxymethylenebutenolidase: OG774_00050, OG774_09080, OG774_09730, OG774_16870, OG774_19130, OG774_27365.
- 3-Fluorobenzoate <=> 3-Fluorocyclohexadiene-cis,cis-1,2-diol-1-carboxylate. 3-Fluorobenzoate + NADH + Oxygen + H+ <=> 3-Fluorocyclohexadiene-cis,cis-1,2-diol-1-carboxylate + NAD+ (R08108, EC 1.14.12.10). Catalysed by benzoate/toluate 1,2-dioxygenase subunit alpha: benA.
- 3-Fluorocyclohexadiene-cis,cis-1,2-diol-1-carboxylate <=> 3-Fluorocatechol. 3-Fluorocyclohexadiene-cis,cis-1,2-diol-1-carboxylate + NAD+ <=> 3-Fluorocatechol + NADH + CO2 + H+ (R08111, EC 1.3.1.25). Catalysed by dihydroxycyclohexadiene carboxylate dehydrogenase: OG774_03995.
- 3-Fluorobenzoate <=> 5-Fluorocyclohexadiene-cis,cis-1,2-diol-1-carboxylate. 3-Fluorobenzoate + NADH + H+ + Oxygen <=> 5-Fluorocyclohexadiene-cis,cis-1,2-diol-1-carboxylate + NAD+ (R08109, EC 1.14.12.10). Catalysed by benzoate/toluate 1,2-dioxygenase subunit alpha: benA.
- 5-Fluorocyclohexadiene-cis,cis-1,2-diol-1-carboxylate <=> 4-Fluorocatechol. 5-Fluorocyclohexadiene-cis,cis-1,2-diol-1-carboxylate + NAD+ <=> 4-Fluorocatechol + NADH + CO2 + H+ (R08112, EC 1.3.1.25). Catalysed by dihydroxycyclohexadiene carboxylate dehydrogenase: OG774_03995.
- 4-Fluorobenzoate <=> 4-Fluorocyclohexadiene-cis,cis-1,2-diol-1-carboxylate. 4-Fluorobenzoate + NADH + H+ + Oxygen <=> 4-Fluorocyclohexadiene-cis,cis-1,2-diol-1-carboxylate + NAD+ (R08110, EC 1.14.12.10). Catalysed by benzoate/toluate 1,2-dioxygenase subunit alpha: benA.
- 4-Fluorocyclohexadiene-cis,cis-1,2-diol-1-carboxylate <=> 4-Fluorocatechol. 4-Fluorocyclohexadiene-cis,cis-1,2-diol-1-carboxylate + NAD+ <=> 4-Fluorocatechol + NADH + CO2 + H+ (R08113, EC 1.3.1.25). Catalysed by dihydroxycyclohexadiene carboxylate dehydrogenase: OG774_03995.
- L-Fuconate <=> 2-Dehydro-3-deoxy-L-fuconate. L-Fuconate <=> 2-Dehydro-3-deoxy-L-fuconate + H2O (R03688, EC 4.2.1.68). Catalysed by L-fuconate dehydratase: OG774_28690.
- Tetrachlorocatechol <=> Tetrachloro-cis,cis-muconate. Tetrachlorocatechol + Oxygen <=> Tetrachloro-cis,cis-muconate (R09134, EC 1.13.11.1). Catalysed by catechol 1,2-dioxygenase: OG774_03985, OG774_17390.
- 2,3,5-Trichlorodienelactone <=> 2,3,5-Trichloromaleylacetate. 2,3,5-Trichlorodienelactone + H2O <=> 2,3,5-Trichloromaleylacetate (R09136, EC 3.1.1.45). Catalysed by carboxymethylenebutenolidase: OG774_00050, OG774_09080, OG774_09730, OG774_16870, OG774_19130, OG774_27365.
- 2,3,5-Trichloromaleylacetate <=> 2,4-Dichloro-3-oxoadipate. 2,3,5-Trichloromaleylacetate + 2 NADH + 2 H+ <=> 2,4-Dichloro-3-oxoadipate + 2 NAD+ + Hydrochloric acid (R09137, EC 1.3.1.32). Catalysed by maleylacetate reductase: OG774_24990.
- 2,3,5-Trichloromaleylacetate <=> 2,4-Dichloro-3-oxoadipate. 2,3,5-Trichloromaleylacetate + 2 NADPH + 2 H+ <=> 2,4-Dichloro-3-oxoadipate + 2 NADP+ + Hydrochloric acid (R09138, EC 1.3.1.32). Catalysed by maleylacetate reductase: OG774_24990.
- 3-Chloro-2-methyldienelactone <=> 3-Chloro-2-methylmaleylacetate. 3-Chloro-2-methyldienelactone + H2O <=> 3-Chloro-2-methylmaleylacetate (R09220, EC 3.1.1.45). Catalysed by carboxymethylenebutenolidase: OG774_00050, OG774_09080, OG774_09730, OG774_16870, OG774_19130, OG774_27365.
- 2-Chloro-5-methyl-cis-dienelactone <=> 2-Chloro-5-methylmaleylacetate. 2-Chloro-5-methyl-cis-dienelactone + H2O <=> 2-Chloro-5-methylmaleylacetate (R09222, EC 3.1.1.45). Catalysed by carboxymethylenebutenolidase: OG774_00050, OG774_09080, OG774_09730, OG774_16870, OG774_19130, OG774_27365.
- 2-Chloro-5-methylmaleylacetate <=> 5-Methylmaleylacetate. 2-Chloro-5-methylmaleylacetate + NADH + H+ <=> 5-Methylmaleylacetate + NAD+ + Hydrochloric acid (R09223, EC 1.3.1.32). Catalysed by maleylacetate reductase: OG774_24990.
- 5-Methylmaleylacetate <=> 2-Methyl-3-oxoadipate. 5-Methylmaleylacetate + NADH + H+ <=> 2-Methyl-3-oxoadipate + NAD+ (R09224, EC 1.3.1.32). Catalysed by maleylacetate reductase: OG774_24990.
- 5,5'-Dehydrodivanillate <=> 2,2',3-Trihydroxy-3'-methoxy-5,5'-dicarboxybiphenyl. 5,5'-Dehydrodivanillate + Oxygen + NADPH + H+ <=> 2,2',3-Trihydroxy-3'-methoxy-5,5'-dicarboxybiphenyl + NADP+ + H2O + Formaldehyde (R09275). Catalysed by 5,5'-dehydrodivanillate O-demethylase oxygenase subunit: OG774_07980.
- (S)-Limonene <=> (4S)-Limonene-1,2-epoxide. (S)-Limonene + NADH + H+ + Oxygen <=> (4S)-Limonene-1,2-epoxide + NAD+ + H2O (R09385, EC 1.14.13.107). Catalysed by limonene 1,2-monooxygenase: OG774_09055.
- (4S)-Limonene-1,2-epoxide <=> (1R,2R,4S)-Limonene-1,2-diol. (4S)-Limonene-1,2-epoxide + H2O <=> (1R,2R,4S)-Limonene-1,2-diol (R09387, EC 3.3.2.8). Catalysed by limonene-1,2-epoxide hydrolase: OG774_20900.
- (S)-Limonene <=> (4S)-Limonene-1,2-epoxide. (S)-Limonene + NADPH + Oxygen + H+ <=> (4S)-Limonene-1,2-epoxide + NADP+ + H2O (R09389, EC 1.14.13.107). Catalysed by limonene 1,2-monooxygenase: OG774_09055.
- (R)-Limonene <=> Limonene-1,2-epoxide. (R)-Limonene + NADPH + Oxygen + H+ <=> Limonene-1,2-epoxide + NADP+ + H2O (R09393, EC 1.14.13.107). Catalysed by limonene 1,2-monooxygenase: OG774_09055.
- 1D-chiro-Inositol <=> 1-Keto-D-chiro-inositol. 1D-chiro-Inositol + NAD+ <=> 1-Keto-D-chiro-inositol + NADH + H+ (R09951, EC 1.1.1.369). Catalysed by myo-inositol 2-dehydrogenase / D-chiro-inositol 1-dehydrogenase: OG774_06810.
- Methanesulfonic acid <=> Sulfite. Methanesulfonic acid + Reduced FMN + Oxygen <=> FMN + Sulfite + H2O + Formaldehyde (R10206, EC 1.14.14.34, 1.14.14.5). Catalysed by FMN reductase: OG774_14020; alkanesulfonate monooxygenase: OG774_00590, OG774_12355.
- 2-Furoate <=> 2-Furoyl-CoA. ATP + 2-Furoate + CoA <=> AMP + Diphosphate + 2-Furoyl-CoA (R02986, EC 6.2.1.31). Catalysed by 2-furoate---CoA ligase: OG774_11355.
- 2-Furoyl-CoA <=> S-(5-Hydroxy-2-furoyl)-CoA. 2-Furoyl-CoA + Acceptor + H2O <=> S-(5-Hydroxy-2-furoyl)-CoA + Reduced acceptor (R02987, EC 1.3.99.8). Catalysed by 2-furoyl-CoA dehydrogenase large subunit: OG774_11360; 2-furoyl-CoA dehydrogenase FAD binding subunit: OG774_11370.
- 3,24-Dioxocholest-4-en-26-oyl-CoA <=> 3-Oxochol-4-en-24-oyl-CoA. 3,24-Dioxocholest-4-en-26-oyl-CoA + CoA <=> 3-Oxochol-4-en-24-oyl-CoA + Propanoyl-CoA (R13467, EC 2.3.1.16). Catalysed by acetyl-CoA acyltransferase: OG774_14245.
- 3,22-Dioxochol-4-en-24-oyl-CoA <=> 3-Oxopregnene-20-carboxyl-CoA. 3,22-Dioxochol-4-en-24-oyl-CoA + CoA <=> 3-Oxopregnene-20-carboxyl-CoA + Acetyl-CoA (R13471, EC 2.3.1.16). Catalysed by acetyl-CoA acyltransferase: OG774_14245.
- 3-[(3aS,4S,5R,7aS)-5-Hydroxy-7a-methyl-1-oxooctahydro-1H-inden-4-yl]-3-oxopropanoyl-CoA <=> (3aS,4S,5R,7aS)-5-Hydroxy-7a-methyl-1-oxooctahydro-1H-indene-4-carboxyl-CoA + Acetyl-CoA. 3-[(3aS,4S,5R,7aS)-5-Hydroxy-7a-methyl-1-oxooctahydro-1H-inden-4-yl]-3-oxopropanoyl-CoA + CoA <=> (3aS,4S,5R,7aS)-5-Hydroxy-7a-methyl-1-oxooctahydro-1H-indene-4-carboxyl-CoA + Acetyl-CoA (R13479, EC 2.3.1.16). Catalysed by acetyl-CoA acyltransferase: OG774_14245.
- 9-Carboxy-6-methyl-3,7-dioxononanoyl-CoA <=> 7-Carboxy-4-methyl-5-oxoheptanoyl-CoA. 9-Carboxy-6-methyl-3,7-dioxononanoyl-CoA + CoA <=> 7-Carboxy-4-methyl-5-oxoheptanoyl-CoA + Acetyl-CoA (R13483, EC 2.3.1.16). Catalysed by acetyl-CoA acyltransferase: OG774_14245.
- Guanidine <=> Carboxyguanidine. ATP + Guanidine + HCO3- <=> ADP + Orthophosphate + Carboxyguanidine (R13626, EC 6.3.4.26). Catalysed by urea/guanidine carboxylase: OG774_17855.

Other genes on the map:
- OG774_24300: CoA transferase [K01796; EC 5.1.99.4]
- sfnG (OG774_15095): dimethyl sulfone monooxygenase SfnG [K17228; EC 1.14.14.35]

Modules complete in this genome:
- Formaldehyde assimilation, ribulose monophosphate pathway (M00345)
- Pentose phosphate pathway (Pentose phosphate cycle) (M00004)
- Pentose phosphate pathway, oxidative phase, glucose-6P => ribulose-5P (M00006)
- Pentose phosphate pathway, non-oxidative phase, fructose-6P => ribose-5P (M00007)
- Assimilatory nitrate reduction, nitrate => ammonia (M00531)
- CAM (Crassulacean acid metabolism), dark (M00168)
- Reductive pentose phosphate cycle (Calvin cycle) (M00165)

Related pathways:
- Glycolysis / Gluconeogenesis; Citrate cycle (TCA cycle); Pentose phosphate pathway; Fructose and mannose metabolism; Ascorbate and aldarate metabolism; Purine metabolism; Glycine, serine and threonine metabolism; Lysine biosynthesis; Lysine degradation; Tyrosine metabolism; Phenylalanine metabolism; Chlorocyclohexane and chlorobenzene degradation; Benzoate degradation; Fluorobenzoate degradation; Furfural degradation; Inositol phosphate metabolism; Pyruvate metabolism; Dioxin degradation; Xylene degradation; Toluene degradation; Polycyclic aromatic hydrocarbon degradation; Chloroalkane and chloroalkene degradation; Aminobenzoate degradation; Glyoxylate and dicarboxylate metabolism; Styrene degradation; Methane metabolism; Carbon fixation by Calvin cycle; Other carbon fixation pathways; Vitamin B6 metabolism; Nicotinate and nicotinamide metabolism; Atrazine degradation; Limonene degradation; Pinene, camphor and geraniol degradation; Nitrogen metabolism; Sulfur metabolism; Caprolactam degradation; Steroid degradation
